One subsystem of cerevisiaeMod1 (notblank/Sacaromises-B-and-C), a genome-scale metabolic model of Saccharomyces cerevisiae S288C: 6 reactions and 7 genes.
The model file names no subsystems; reactions are grouped by the subsystem or pathway that their identifiers have in BiGG, VMH, KEGG or MetaCyc, so a group may be only a fragment of its pathway.

reaction | equation | compartment | EC | gene rule | PMID
D Fructose 1 phosphate D glyceraldehyde 3 phosphate lyase | D-Fructose 1-phosphate ⇌ Dihydroxyacetone phosphate + D-Glyceraldehyde | cytosol | 4.1.2.13 | FBA1 [YKL060C] | -
Mannose 1 phosphate guanylyltransferase | GTP + H+ + D-Mannose 1-phosphate → GDP-D-mannose + Diphosphate | cytosol | 2.7.7.13 | PSA1 [YDL055C] | -
D sorbitol reductase | D-Glucose + H+ + NADPH → NADP+ + D-Sorbitol | cytosol | 1.1.1.19, 1.1.1.2, 1.1.1.21 | GRE3 [YHR104W] | -
D sorbitol dehydrogenase  D fructose producing | NAD+ + D-Sorbitol → D-Fructose + H+ + NADH | cytosol | 1.1.1.14, 1.1.1.15 | SOR1 [YJR159W] | -
Fructose 2 6 bisphosphate 2 phosphatase | D Fructose 2 6 bisphosphate + H2O → D-Fructose 6-phosphate + Phosphate | cytosol | 3.1.3.46 | FBP26 [YJL155C] | -
6 phosphofructo 2 kinase | ATP + D-Fructose 6-phosphate → ADP + D Fructose 2 6 bisphosphate + H+ | cytosol | 2.7.1.105 | PFK26 [YIL107C] or PFK27 [YOL136C] | -

Genes: FBA1, FBP26, PSA1, PFK26, PFK27, SOR1, GRE3

Subsystem: Fructose and mannose metabolism